# Cardiolipin Biosynthesis CL(18:0/22:5(4Z,7Z,10Z,13Z,16Z)/22:5(4Z,7Z,10Z,13Z,16Z)/22:5(7Z,10Z,13Z,16Z,19Z)) (SMP0069773, PW070787)

Organism: Mus musculus
Category: Metabolite Pathway / Metabolic
Propagated by homology from SMP0028316

## Description
Cardiolipin (CL) is an important component of the inner mitochondrial membrane where it constitutes about 20% of the total lipid composition. It is essential for the optimal function of numerous enzymes that are involved in mitochondrial energy metabolism (Wikipedia). Cardiolipin biosynthesis occurs mainly in the mitochondria, but there also exists an alternative synthesis route for CDP-diacylglycerol that takes place in the endoplasmic reticulum. This second route may supplement this pathway. All membrane-localized enzymes are coloured dark green in the image. First, dihydroxyacetone phosphate (or glycerone phosphate) from glycolysis is used by the cytosolic enzyme glycerol-3-phosphate dehydrogenase [NAD(+)] to synthesize sn-glycerol 3-phosphate. Second, the mitochondrial outer membrane enzyme glycerol-3-phosphate acyltransferase esterifies an acyl-group to the sn-1 position of sn-glycerol 3-phosphate to form 1-acyl-sn-glycerol 3-phosphate (lysophosphatidic acid or LPA). Third, the enzyme 1-acyl-sn-glycerol-3-phosphate acyltransferase converts LPA into phosphatidic acid (PA or 1,2-diacyl-sn-glycerol 3-phosphate) by esterifying an acyl-group to the sn-2 position of the glycerol backbone. PA is then transferred to the inner mitochondrial membrane to continue cardiolipin synthesis. Fourth, magnesium-dependent phosphatidate cytidylyltransferase catalyzes the conversion of PA into CDP-diacylglycerol. Fifth, CDP-diacylglycerol--glycerol-3-phosphate 3-phosphatidyltransferase synthesizes phosphatidylglycerophosphate (PGP). Sixth, phosphatidylglycerophosphatase and protein-tyrosine phosphatase dephosphorylates PGP to form phosphatidylglycerol (PG). Last, cardiolipin synthase catalyzes the synthesis of cardiolipin by transferring a phosphatidyl group from a second CDP-diacylglycerol to PG. It requires a divalent metal cation cofactor.

## Reactions
1. NADH + Dihydroxyacetone phosphate + Hydrogen Ion => NAD + Glycerol 3-phosphate; catalysed by Glycerol-3-phosphate dehydrogenase [NAD(+)], cytoplasmic (Gpd1)
2. Stearoyl-CoA + Glycerol 3-phosphate => Coenzyme A + LPA(18:0/0:0); catalysed by Glycerol-3-phosphate acyltransferase 1, mitochondrial (Gpam)
3. Osbondoyl-CoA + LPA(18:0/0:0) => Coenzyme A + PA(18:0/22:5(4Z,7Z,10Z,13Z,16Z)); catalysed by 1-acyl-sn-glycerol-3-phosphate acyltransferase epsilon (Agpat5)
4. Transport: PA(18:0/22:5(4Z,7Z,10Z,13Z,16Z)) [Mitochondrial Outer Membrane] => PA(18:0/22:5(4Z,7Z,10Z,13Z,16Z)) [Mitochondrial Inner Membrane]
5. Cytidine triphosphate + PA(18:0/22:5(4Z,7Z,10Z,13Z,16Z)) => CDP-DG(18:0/22:5(4Z,7Z,10Z,13Z,16Z)) + Pyrophosphate; catalysed by Phosphatidate cytidylyltransferase 2 (Cds2); EC 2.7.7.41
6. CDP-DG(18:0/22:5(4Z,7Z,10Z,13Z,16Z)) + Glycerol 3-phosphate => Cytidine monophosphate + PGP(18:0/22:5(4Z,7Z,10Z,13Z,16Z)); catalysed by CDP-diacylglycerol--glycerol-3-phosphate 3-phosphatidyltransferase, mitochondrial (Pgs1); EC 2.7.8.5
7. Water + PGP(18:0/22:5(4Z,7Z,10Z,13Z,16Z)) => PG(18:0/22:5(4Z,7Z,10Z,13Z,16Z)) + Phosphate; catalysed by Phosphatidylglycerophosphatase and protein-tyrosine phosphatase 1 (Ptpmt1)
8. PG(18:0/22:5(4Z,7Z,10Z,13Z,16Z)) + CDP-DG(22:5(4Z,7Z,10Z,13Z,16Z)/22:5(7Z,10Z,13Z,16Z,19Z)) => Cytidine monophosphate + CL(18:0/22:5(4Z,7Z,10Z,13Z,16Z)/22:5(4Z,7Z,10Z,13Z,16Z)/22:5(7Z,10Z,13Z,16Z,19Z)); catalysed by Cardiolipin synthase (CMP-forming) (Crls1)

## Linked pathways
Glycolysis via Dihydroxyacetone phosphate

## Proteins
Glycerol-3-phosphate acyltransferase 1, mitochondrial (Gpam, Q61586); Phosphatidylglycerophosphatase and protein-tyrosine phosphatase 1 (Ptpmt1, Q66GT5); CDP-diacylglycerol--glycerol-3-phosphate 3-phosphatidyltransferase, mitochondrial (Pgs1, Q8BHF7); Phosphatidate cytidylyltransferase 2 (Cds2, Q99L43); 1-acyl-sn-glycerol-3-phosphate acyltransferase epsilon (Agpat5, Q9D1E8); Cardiolipin synthase (CMP-forming) (Crls1, Q80ZM8); Glycerol-3-phosphate dehydrogenase [NAD(+)], cytoplasmic (Gpd1, P13707)

## Metabolites
CDP-DG(18:0/22:5(4Z,7Z,10Z,13Z,16Z)); CDP-DG(22:5(4Z,7Z,10Z,13Z,16Z)/22:5(7Z,10Z,13Z,16Z,19Z)); CL(18:0/22:5(4Z,7Z,10Z,13Z,16Z)/22:5(4Z,7Z,10Z,13Z,16Z)/22:5(7Z,10Z,13Z,16Z,19Z)); Coenzyme A; Cytidine monophosphate; Cytidine triphosphate; Dihydroxyacetone phosphate; Glycerol 3-phosphate; Hydrogen Ion; LPA(18:0/0:0); NAD; NADH; Osbondoyl-CoA; PA(18:0/22:5(4Z,7Z,10Z,13Z,16Z)); PG(18:0/22:5(4Z,7Z,10Z,13Z,16Z)); PGP(18:0/22:5(4Z,7Z,10Z,13Z,16Z)); Phosphate; Pyrophosphate; Stearoyl-CoA; Water

## References
PMID 22409430